One subsystem of EMBL GEMs Bacillus massiliogorillae G2, a genome-scale metabolic model of Bacillus massiliogorillae G2: 4 reactions and 6 genes.
The model file names no subsystems; reactions are grouped by the subsystem or pathway that their identifiers have in BiGG, VMH, KEGG or MetaCyc, so a group may be only a fragment of its pathway.

- 2 Fe3+ [extracellular space] + Ubiquinol [cytosol] -> 2 Fe2+ [extracellular space] + 2 H+ [extracellular space] + Ubiquinone [cytosol]. Quinon:iron(III) oxidoreductase, no gene assigned.
- 2 H+ [cytosol] + H2 [cytosol] + Menaquinone 8 [cytosol] -> Menaquinol 8 [cytosol] + 2 H+ [extracellular space]. Hydrogenase (menaquinone8: 2 protons), encoded by WP_042351921.1 and WP_042351922.1 and WP_042352068.1.
- FADH2 + 2 NAD+ + Ferredoxin (reduced form 4:2) <-> FAD + 2 NADH + Ferredoxin (oxidized form 4:2) in the cytosol. NAD:FAD oxidoreductase, encoded by WP_042345456.1 and WP_042350644.1.
- 3 H+ [cytosol] + NADH [cytosol] + Ubiquinone [cytosol] -> NAD+ [cytosol] + 2 H+ [extracellular space] + Ubiquinol [cytosol]. NADH dehydrogenase, encoded by WP_042350656.1.

Subsystem: Energy Metabolism